Purine synthesis in Enterococcus faecium HF50203
Subsystem of AGORA2 Enterococcus faecium HF50203, a genome-scale metabolic model of Enterococcus faecium HF50203, version 2.01. It holds 11 reactions and 12 genes.

1. adenylsuccinate lyase (ADSL1r), EC 4.3.2.2
   N6-(1,2-Dicarboxyethyl)-AMP <=> AMP + Fumarate  (cytosol)
   Genes: SS9_RS10020

2. adenylosuccinate lyase (ADSL2r), EC 4.3.2.2
   (S)-2-[5-Amino-1-(5-phospho-D-ribosyl)imidazole-4-carboxamido]succinate <=> 5-Amino-1-(5-Phospho-D-ribosyl)imidazole-4-carboxamide + Fumarate  (cytosol)
   Genes: SS9_RS10020

3. Phosphoribosylaminoimidazolecarboxamide Formyltransferase (AICART), EC 2.1.2.3
   10-Formyltetrahydrofolate + 5-Amino-1-(5-Phospho-D-ribosyl)imidazole-4-carboxamide <=> 5-Formamido-1-(5-phospho-D-ribosyl)imidazole-4-carboxamide + 5,6,7,8-Tetrahydrofolate  (cytosol)
   Genes: 1157483.3.1371_12.peg

4. IMP Cyclohydrolase (IMPC), EC 2.1.2.3, 3.5.4.10
   Water + IMP <=> 5-Formamido-1-(5-phospho-D-ribosyl)imidazole-4-carboxamide  (cytosol)
   Genes: 1157483.3.1371_12.peg

5. Glutamine Phosphoribosyldiphosphate Amidotransferase (GLUPRT), EC 2.4.2.14
   L-glutamine + Water + 5-Phospho-alpha-D-ribose 1-diphosphate => L-glutamate + Diphosphate + 5-Phospho-beta-D-ribosylamine  (cytosol)
   Genes: 1157483.3.1368.peg

6. phosphoribosylglycinamide synthetase (PRAGS), EC 6.3.4.13
   ATP + Glycine + 5-Phospho-beta-D-ribosylamine => ADP + N1-(5-Phospho-D-ribosyl)glycinamide + proton + hydrogenphosphate  (cytosol)
   Genes: 1157483.3.1372.peg

7. phosphoribosylglycinamide formyltransferase, irreversible (GARFTi), EC 2.1.2.2
   10-Formyltetrahydrofolate + N1-(5-Phospho-D-ribosyl)glycinamide => N2-Formyl-N1-(5-phospho-D-ribosyl)glycinamide + proton + 5,6,7,8-Tetrahydrofolate  (cytosol)
   Genes: 1157483.3.1370_3.peg

8. Phosphoribosylformylglycinamidine Synthase (PRFGS), EC 6.3.5.3
   ATP + N2-Formyl-N1-(5-phospho-D-ribosyl)glycinamide + L-glutamine + Water => ADP + 2-(Formamido)-N1-(5-phospho-D-ribosyl)acetamidine + L-glutamate + proton + hydrogenphosphate  (cytosol)
   Genes: 1157483.3.1365_7.peg or 1157483.3.1366_6.peg or 1157483.3.1367_5.peg

9. phosphoribosylaminoimidazole synthase (PRAIS), EC 6.3.3.1
   ATP + 2-(Formamido)-N1-(5-phospho-D-ribosyl)acetamidine => ADP + 5-amino-1-(5-phospho-D-ribosyl)imidazole + 2 proton + hydrogenphosphate  (cytosol)
   Genes: 1157483.3.1369_8.peg

10. Phosphoribosylaminoimidazole carboxylase (AIRC4), EC 4.1.1.21
   5-amino-1-(5-phospho-D-ribosyl)imidazole + ATP + Bicarbonate => 5-amino-1-(5-phospho-D-ribosyl)imidazole-4-carboxylate + ADP + proton + hydrogenphosphate  (cytosol)
   Genes: 1157483.3.1360_22.peg or 1157483.3.1361_9.peg

11. phosphoribosylaminoimidazolesuccinocarboxamide synthase (PRASCSi), EC 6.3.2.6
   5-amino-1-(5-phospho-D-ribosyl)imidazole-4-carboxylate + L-aspartate + ATP => (S)-2-[5-Amino-1-(5-phospho-D-ribosyl)imidazole-4-carboxamido]succinate + ADP + proton + hydrogenphosphate  (cytosol)
   Genes: 1157483.3.1364_10.peg

Genes: SS9_RS10020, 1157483.3.1371_12.peg, 1157483.3.1360_22.peg, 1157483.3.1361_9.peg, 1157483.3.1370_3.peg, 1157483.3.1368.peg, 1157483.3.1372.peg, 1157483.3.1369_8.peg, 1157483.3.1364_10.peg, 1157483.3.1365_7.peg, 1157483.3.1366_6.peg, 1157483.3.1367_5.peg